One subsystem of AGORA2 Cutibacterium acnes HL002PA3, a genome-scale metabolic model of Cutibacterium acnes HL002PA3, version 2.01: 154 reactions and 66 genes (part 1 of 2).

1. 2-Acyl-1-(1-alkenyl)-sn-glycero-3-phosphate hydrolase
   2-Acyl-1-(1-Alkenyl)-Sn-Glycero-3-Phosphate + Water <=> 1-Alkenyl-2-acylglycerol + 2 proton + hydrogenphosphate  (cytosol)
   Genes: WP_032505575.1

2. CDPcholine:1-alkenyl-2-acylglycerol cholinephosphotransferase
   1-Alkenyl-2-acylglycerol + CDPcholine <=> Choline plasmalogen + CMP + proton  (cytosol)
   Genes: WP_002518761.1

3. 1-tetradecanoyl-sn-glycerol 3-phosphate O-acyltransferase (n-C12:0), EC 2.3.1.51
   1-acyl-sn-glycerol 3-phosphate(2-) + Dodecanoyl-ACP (n-C12:0ACP) => acyl carrier protein + 1,2-didodecanoyl-sn-glycerol 3-phosphate  (cytosol)
   Genes: HMPREF9615_RS10980 or WP_002515343.1 or HMPREF9615_RS01305 or WP_002515236.1 or WP_002516511.1 or WP_002516470.1 or HMPREF9615_RS04290

4. 2-methylbutanoyl-CoA[acyl-carrier-protein] transferase, EC 2.3.1.180
   2-methylbutanoyl-CoA(4-) + acyl carrier protein <=> 2-methylbutanoyl-ACP,2-methylbutyryl-ACP + Coenzyme A  (cytosol)
   Genes: HMPREF9615_RS02485

5. 14-methyl-hexa-decanoyl-ACP[acyl-carrier-protein] transferase, EC 2.3.1.180
   14-methyl-hexa-decanoyl-ACP + Coenzyme A <=> acyl carrier protein + fa12coa,Anteiso-C17:0 CoA Anteisoheptadecanoyl-CoA  (cytosol)
   Genes: HMPREF9615_RS02485

6. 12-methyl-tetra-decanoyl-ACP[acyl-carrier-protein] transferase, EC 2.3.1.180
   12-methyl-tetra-decanoyl-ACP + Coenzyme A <=> acyl carrier protein + fa4coa,Anteiso-C15:0 CoA Anteisopentadecanoyl-CoA  (cytosol)
   Genes: HMPREF9615_RS02485

7. 2-methylpropionyl-CoA[acyl-carrier-protein] transferase, EC 2.3.1.180
   acyl carrier protein + isobutyryl-CoA(4-) <=> 2-methylpropionyl-ACP,isobutyryl-ACP + Coenzyme A  (cytosol)
   Genes: HMPREF9615_RS02485

8. 14-methyl-pentadecanoyl-ACP[acyl-carrier-protein] transferase, EC 2.3.1.180
   14-methyl-pentadecanoyl-ACP + Coenzyme A <=> acyl carrier protein + fa6coa,Iso-C16:0 CoA Isohexadecanoyl-CoA  (cytosol)
   Genes: HMPREF9615_RS02485

9. 15-methyl-hexa-decanoyl-ACP[acyl-carrier-protein] transferase, EC 2.3.1.180
   15-methyl-hexa-decanoyl-ACP + Coenzyme A <=> acyl carrier protein + fa11coa, Iso-C17:0 CoA Isoheptadecanoyl-CoA  (cytosol)
   Genes: HMPREF9615_RS02485

10. 13-methyl-tetra-decanoyl-ACP[acyl-carrier-protein] transferase, EC 2.3.1.180
   13-methyl-tetra-decanoyl-ACP + Coenzyme A <=> acyl carrier protein + fa3coa,Iso-C15:0 CoA Isopentadecanoyl-CoA  (cytosol)
   Genes: HMPREF9615_RS02485

11. 12-methyl-tridecanoyl-ACP[acyl-carrier-protein] transferase, EC 2.3.1.180
   12-methyl-tridecanoyl-ACP + Coenzyme A <=> acyl carrier protein + fa1coa,Iso-C14:0 CoA Isotetradecanoyl-CoA  (cytosol)
   Genes: HMPREF9615_RS02485

12. 3-methylbutanoyl-CoA[acyl-carrier-protein] transferase, EC 2.3.1.180
   acyl carrier protein + Isovaleryl-CoA <=> 3-methylbutanoyl-ACP,isovaleryl-ACP + Coenzyme A  (cytosol)
   Genes: HMPREF9615_RS02485

13. hexadecanoyl-ACP[acyl-carrier-protein] transferase, EC 2.3.1.180
   Coenzyme A + Palmitoyl-ACP (n-C16:0ACP) <=> acyl carrier protein + Palmitoyl-CoA (n-C16:0CoA)  (cytosol)
   Genes: HMPREF9615_RS02485

14. stearyl-ACP[acyl-carrier-protein] transferase, EC 2.3.1.180
   Coenzyme A + Octadecanoyl-ACP (n-C18:0ACP) <=> acyl carrier protein + Stearoyl-CoA (n-C18:0CoA)  (cytosol)
   Genes: HMPREF9615_RS02485

15. tetradecanoyl-ACP[acyl-carrier-protein] transferase, EC 2.3.1.180
   Coenzyme A + Myristoyl-ACP (n-C14:0ACP) <=> acyl carrier protein + Tetradecanoyl-CoA (n-C14:0CoA)  (cytosol)
   Genes: HMPREF9615_RS02485

16. myristoyl-1-acylglycerol-3-phosphate O-acyltransferase, EC 2.3.1.51
   1-tetradecanoyl-sn-glycerol 3-phosphate + Tetradecanoyl-CoA (n-C14:0CoA) => Coenzyme A + 1,2-ditetradecanoyl-sn-glycerol 3-phosphate  (cytosol)
   Genes: HMPREF9615_RS01305 or WP_002515343.1 or HMPREF9615_RS10980 or WP_002515236.1 or WP_002516511.1 or WP_002516470.1 or HMPREF9615_RS04290

17. CDP-diacylglycerol synthetase (n-C14:0), EC 2.7.7.41
   CTP + proton + 1,2-ditetradecanoyl-sn-glycerol 3-phosphate => CDP-1,2-ditetradecanoylglycerol + Diphosphate  (cytosol)
   Genes: WP_002516978.1 or HMPREF9615_RS09145

18. Phosphatidylglycerol synthase (n-C14:0), EC 2.7.8.5
   CDP-1,2-ditetradecanoylglycerol + Glycerol 3-phosphate => CMP + proton + Phosphatidylglycerophosphate (ditetradecanoyl, n-C14:0)  (cytosol)
   Genes: WP_002515483.1 or WP_002513638.1 or WP_002518986.1 or HMPREF9615_RS02595 or HMPREF9615_RS02965 or HMPREF9615_RS02960

19. stearoyl-1-acylglycerol-3-phosphate O-acyltransferase, EC 2.3.1.51
   1-octadecanoyl-sn-glycerol 3-phosphate + Stearoyl-CoA (n-C18:0CoA) => Coenzyme A + 1,2-dioctadecanoyl-sn-glycerol 3-phosphate  (cytosol)
   Genes: HMPREF9615_RS01305 or WP_002515343.1 or HMPREF9615_RS10980 or WP_002516470.1 or HMPREF9615_RS04290 or WP_002516511.1 or WP_002515236.1

20. CDP-diacylglycerol synthetase (n-C18:0), EC 2.7.7.41
   CTP + proton + 1,2-dioctadecanoyl-sn-glycerol 3-phosphate => CDP-1,2-dioctadecanoylglycerol + Diphosphate  (cytosol)
   Genes: WP_002516978.1 or HMPREF9615_RS09145

21. Phosphatidylglycerol synthase (n-C18:0), EC 2.7.8.5
   CDP-1,2-dioctadecanoylglycerol + Glycerol 3-phosphate => CMP + proton + Phosphatidylglycerophosphate (dioctadecanoyl, n-C18:0)  (cytosol)
   Genes: HMPREF9615_RS02960 or HMPREF9615_RS02965 or HMPREF9615_RS02595 or WP_002515483.1 or WP_002518986.1 or WP_002513638.1

22. phosphatidylglycerol phosphate phosphatase (n-C18:0), EC 3.1.3.27
   Water + Phosphatidylglycerophosphate (dioctadecanoyl, n-C18:0) => Phosphatidylglycerol (dioctadecanoyl, n-C18:0) + hydrogenphosphate  (cytosol)

23. stearoyl-cardiolipin synthase, EC 2.7.8.-
   2 Phosphatidylglycerol (dioctadecanoyl, n-C18:0) <=> cardiolipin (tetraoctadecanoyl, n-C18:0) + Glycerol  (cytosol)

24. anteisoheptadecanoyl-cardiolipin synthase, EC 2.7.8.-
   2 Phosphatidylglycerol (14-methyl-hexadecanoyl, anteiso-C17) <=> cardiolipin (14-methyl-hexadecanoyl, anteiso-C17) + Glycerol  (cytosol)

25. isoheptadecanoyl-cardiolipin synthase, EC 2.7.8.-
   2 Phosphatidylglycerol (15-methyl-hexadecanoyl, iso-C17) <=> cardiolipin (15-methyl-hexadecanoyl, iso-C17) + Glycerol  (cytosol)

26. Glycerol Kinase, EC 2.7.1.30
   ATP + Glycerol => ADP + Glycerol 3-phosphate + proton  (cytosol)
   Genes: HMPREF9615_RS07395 or WP_002515920.1

27. glycerol-3-phosphate acyltransferase (C18:0), EC 2.3.1.15
   Glycerol 3-phosphate + Octadecanoyl-ACP (n-C18:0ACP) => 1-octadecanoyl-sn-glycerol 3-phosphate + acyl carrier protein  (cytosol)

28. 1-octadecanoyl-sn-glycerol 3-phosphate O-acyltransferase (n-C18:0), EC 2.3.1.51
   1-octadecanoyl-sn-glycerol 3-phosphate + Octadecanoyl-ACP (n-C18:0ACP) => acyl carrier protein + 1,2-dioctadecanoyl-sn-glycerol 3-phosphate  (cytosol)
   Genes: HMPREF9615_RS01305 or WP_002515343.1 or HMPREF9615_RS10980 or WP_002515236.1 or WP_002516511.1 or HMPREF9615_RS04290 or WP_002516470.1

29. Phosphatidate phosphatase (n-C18:0), EC 3.1.3.4
   Water + 1,2-dioctadecanoyl-sn-glycerol 3-phosphate => 1,2-Diacyl-sn-glycerol (dioctadecanoyl, n-C18:0) + hydrogenphosphate  (cytosol)

30. diacylglycerol kinase (n-C18:0), EC 2.7.1.107
   1,2-Diacyl-sn-glycerol (dioctadecanoyl, n-C18:0) + ATP => ADP + proton + 1,2-dioctadecanoyl-sn-glycerol 3-phosphate  (cytosol)
   Genes: WP_002515033.1 or WP_002516137.1

31. Lysophospholipase L1 (2-acylglycerophosphotidate, n-C18:0), EC 3.1.1.5
   1-octadecanoyl-sn-glycerol 3-phosphate + Water => Glycerol 3-phosphate + proton + octadecanoate (n-C18:0)  (cytosol)
   Genes: (WP_002515422.1 or WP_073842121.1 or HMPREF9615_RS00680 or HMPREF9615_RS00080 or WP_002518388.1 or HMPREF9615_RS00685) or (HMPREF9615_RS08655 or HMPREF9615_RS08660 or HMPREF9615_RS10460 or HMPREF9615_RS10465)

32. anteisoheptadecanoyl-glycerol-3-phosphate O-acyltransferase, EC 2.3.1.15
   fa12coa,Anteiso-C17:0 CoA Anteisoheptadecanoyl-CoA + Glycerol 3-phosphate => 1-anteisoheptadecanoyl-sn-glycerol 3-phosphate (14-methyl-hexadecanoyl, anteiso-C17) + Coenzyme A  (cytosol)

33. anteisoheptadecanoyl-1-acylglycerol-3-phosphate O-acyltransferase, EC 2.3.1.51
   1-anteisoheptadecanoyl-sn-glycerol 3-phosphate (14-methyl-hexadecanoyl, anteiso-C17) + fa12coa,Anteiso-C17:0 CoA Anteisoheptadecanoyl-CoA => Coenzyme A + 1,2-dianteisoheptadecanoyl-sn-glycerol 3-phosphate (14-methyl-hexadecanoyl, anteiso-C17)  (cytosol)
   Genes: WP_002515343.1 or HMPREF9615_RS01305 or HMPREF9615_RS10980 or WP_002516511.1 or WP_002515236.1 or HMPREF9615_RS04290 or WP_002516470.1

34. anteisoheptadecanoyl-phosphatidate cytidylyltransferase, EC 2.7.7.41
   CTP + proton + 1,2-dianteisoheptadecanoyl-sn-glycerol 3-phosphate (14-methyl-hexadecanoyl, anteiso-C17) => CDP-1,2-dianteisoheptadecanoylglycerol (14-methyl-hexadecanoyl, anteiso-C17) + Diphosphate  (cytosol)
   Genes: HMPREF9615_RS09145 or WP_002516978.1

35. anteisoheptadecanoyl-CDPdiacylglycerolsn-glycerol-3-phosphate 3-phosphatidyltransferase, EC 2.7.8.5
   CDP-1,2-dianteisoheptadecanoylglycerol (14-methyl-hexadecanoyl, anteiso-C17) + Glycerol 3-phosphate => CMP + proton + Phosphatidylglycerophosphate (14-methyl-hexadecanoyl, anteiso-C17)  (cytosol)
   Genes: WP_002515483.1 or WP_002518986.1 or WP_002513638.1 or HMPREF9615_RS02965 or HMPREF9615_RS02595 or HMPREF9615_RS02960

36. anteisoheptadecanoyl-Phosphatidylglycerophosphate phosphohydrolase, EC 3.1.3.27
   Water + Phosphatidylglycerophosphate (14-methyl-hexadecanoyl, anteiso-C17) => Phosphatidylglycerol (14-methyl-hexadecanoyl, anteiso-C17) + hydrogenphosphate  (cytosol)

37. anteisoheptadecanoyl-CDPdiacylglycerol-serine O-phosphatidyltransferase, EC 2.7.8.8
   CDP-1,2-dianteisoheptadecanoylglycerol (14-methyl-hexadecanoyl, anteiso-C17) + L-serine => CMP + proton + Phosphatidylserine (14-methyl-hexadecanoyl, anteiso-C17)  (cytosol)

38. anteisoheptadecanoyl-phosphatidylserine decarboxylase, EC 4.1.1.65
   proton + Phosphatidylserine (14-methyl-hexadecanoyl, anteiso-C17) => Carbon dioxide + Phosphatidylethanolamine (14-methyl-hexadecanoyl, anteiso-C17)  (cytosol)

39. anteisoheptadecanoyl-phosphatidic acid phosphatase, EC 3.1.3.4
   Water + 1,2-dianteisoheptadecanoyl-sn-glycerol 3-phosphate (14-methyl-hexadecanoyl, anteiso-C17) => 1,2-Dianteisoheptadecanoyl-sn-glycerol + hydrogenphosphate  (cytosol)

40. anteisoheptadecanoyl-UDP-glucosyltransferase (monoglucosyl)
   1,2-Dianteisoheptadecanoyl-sn-glycerol + UDPglucose <=> proton + Monoglucosyl-1,2 dianteisoheptadecanoylglycerol + UDP  (cytosol)

41. anteisoheptadecanoyl-UDP-glucosyltransferase (diglucosyl)
   Monoglucosyl-1,2 dianteisoheptadecanoylglycerol + UDPglucose <=> Diglucosyl-1,2 dianteisoheptadecanoylglycerol + proton + UDP  (cytosol)

42. anteisoheptadecanoyl-Diacylglycerol kinase, EC 2.7.1.107
   1,2-Dianteisoheptadecanoyl-sn-glycerol + ATP => ADP + proton + 1,2-dianteisoheptadecanoyl-sn-glycerol 3-phosphate (14-methyl-hexadecanoyl, anteiso-C17)  (cytosol)
   Genes: WP_002516137.1 or WP_002515033.1

43. isoheptadecanoyl-glycerol-3-phosphate O-acyltransferase, EC 2.3.1.15
   Glycerol 3-phosphate + fa11coa, Iso-C17:0 CoA Isoheptadecanoyl-CoA => 1-isoheptadecanoyl-sn-glycerol 3-phosphate (15-methyl-hexadecanoyl, iso-C17) + Coenzyme A  (cytosol)

44. isoheptadecanoyl-1-acylglycerol-3-phosphate O-acyltransferase, EC 2.3.1.51
   1-isoheptadecanoyl-sn-glycerol 3-phosphate (15-methyl-hexadecanoyl, iso-C17) + fa11coa, Iso-C17:0 CoA Isoheptadecanoyl-CoA => Coenzyme A + 1,2-diisoheptadecanoyl-sn-glycerol 3-phosphate (15-methyl-hexadecanoyl, iso-C17)  (cytosol)
   Genes: HMPREF9615_RS04290 or WP_002516470.1 or WP_002516511.1 or WP_002515236.1 or WP_002515343.1 or HMPREF9615_RS01305 or HMPREF9615_RS10980

45. isoheptadecanoyl-phosphatidate cytidylyltransferase, EC 2.7.7.41
   CTP + proton + 1,2-diisoheptadecanoyl-sn-glycerol 3-phosphate (15-methyl-hexadecanoyl, iso-C17) => CDP-1,2-diisoheptadecanoylglycerol (15-methyl-hexadecanoyl, iso-C17) + Diphosphate  (cytosol)
   Genes: HMPREF9615_RS09145 or WP_002516978.1

46. isoheptadecanoyl-CDPdiacylglycerolsn-glycerol-3-phosphate 3-phosphatidyltransferase, EC 2.7.8.5
   CDP-1,2-diisoheptadecanoylglycerol (15-methyl-hexadecanoyl, iso-C17) + Glycerol 3-phosphate => CMP + proton + Phosphatidylglycerophosphate (15-methyl-hexadecanoyl, iso-C17)  (cytosol)
   Genes: WP_002515483.1 or WP_002513638.1 or WP_002518986.1 or HMPREF9615_RS02960 or HMPREF9615_RS02965 or HMPREF9615_RS02595

47. isoheptadecanoyl-Phosphatidylglycerophosphate phosphohydrolase, EC 3.1.3.27
   Water + Phosphatidylglycerophosphate (15-methyl-hexadecanoyl, iso-C17) => Phosphatidylglycerol (15-methyl-hexadecanoyl, iso-C17) + hydrogenphosphate  (cytosol)

48. isoheptadecanoyl-CDPdiacylglycerol-serine O-phosphatidyltransferase, EC 2.7.8.8
   CDP-1,2-diisoheptadecanoylglycerol (15-methyl-hexadecanoyl, iso-C17) + L-serine => CMP + proton + Phosphatidylserine (15-methyl-hexadecanoyl, iso-C17)  (cytosol)

49. isoheptadecanoyl-phosphatidylserine decarboxylase, EC 4.1.1.65
   proton + Phosphatidylserine (15-methyl-hexadecanoyl, iso-C17) => Carbon dioxide + Phosphatidylethanolamine (15-methyl-hexadecanoyl, iso-C17)  (cytosol)

50. isoheptadecanoyl-phosphatidic acid phosphatase, EC 3.1.3.4
   Water + 1,2-diisoheptadecanoyl-sn-glycerol 3-phosphate (15-methyl-hexadecanoyl, iso-C17) => 1,2-Diisoheptadecanoyl-sn-glycerol + hydrogenphosphate  (cytosol)

51. isoheptadecanoyl-Diacylglycerol kinase, EC 2.7.1.107
   1,2-Diisoheptadecanoyl-sn-glycerol + ATP => ADP + proton + 1,2-diisoheptadecanoyl-sn-glycerol 3-phosphate (15-methyl-hexadecanoyl, iso-C17)  (cytosol)
   Genes: WP_002515033.1 or WP_002516137.1

52. glycerol-3-phosphate cytidylyltransferase, EC 2.7.7.39
   CTP + Glycerol 3-phosphate + proton => CDPglycerol + Diphosphate  (cytosol)

53. Glycerol-3-Phosphate Dehydrogenase (NAD), EC 1.1.1.94
   Glycerol 3-phosphate + Nicotinamide adenine dinucleotide <=> Dihydroxyacetone phosphate + proton + Nicotinamide adenine dinucleotide - reduced  (cytosol)

54. Alkaline Phosphatase, EC 3.1.3.1
   Dihydroxyacetone phosphate + Water => glycerone + hydrogenphosphate  (cytosol)
   Genes: WP_002513310.1 or WP_002515785.1 or WP_002515873.1 or WP_002515940.1

55. dihydroxyacetone kinase, EC 2.7.1.29
   ATP + glycerone => ADP + Dihydroxyacetone phosphate + proton  (cytosol)
   Genes: HMPREF9615_RS00820

56. glycerol-3-phosphate dehydrogenase (ubiquinone-8), EC 1.1.99.5
   Glycerol 3-phosphate + Ubiquinone-8 => Dihydroxyacetone phosphate + Ubiquinol-8  (cytosol)
   Genes: WP_002516474.1

57. glycerol-3-phosphate dehydrogenase (menaquinone-8), EC 1.1.99.5
   Glycerol 3-phosphate + Menaquinone 8 => Dihydroxyacetone phosphate + Menaquinol 8  (cytosol)
   Genes: (HMPREF9615_RS11035 or WP_002516442.1) and HMPREF9615_RS11040

58. glycerol-3-phosphate dehydrogenase (demethylmenaquinone-8), EC 1.1.99.5
   2-Demethylmenaquinone 8 + Glycerol 3-phosphate => 2-Demethylmenaquinol 8 + Dihydroxyacetone phosphate  (cytosol)
   Genes: HMPREF9615_RS11040 and (HMPREF9615_RS11035 or WP_002516442.1)

59. glycerol 3 phosphate dehydrogenase FAD irreversible
   Flavin adenine dinucleotide oxidized + Glycerol 3-phosphate => Dihydroxyacetone phosphate + Flavin adenine dinucleotide reduced  (cytosol)
   Genes: (WP_002516442.1 or HMPREF9615_RS11035) or HMPREF9615_RS11040 or WP_002516474.1

60. Phosphatidylglycerol synthase (n-C12:0), EC 2.7.8.5
   CDP-1,2-didodecanoylglycerol + Glycerol 3-phosphate => CMP + proton + Phosphatidylglycerophosphate (didodecanoyl, n-C12:0)  (cytosol)
   Genes: WP_002518986.1 or WP_002515483.1 or WP_002513638.1 or HMPREF9615_RS02965 or HMPREF9615_RS02595 or HMPREF9615_RS02960

61. Phosphatidylglycerol synthase (n-C14:1), EC 2.7.8.5
   CDP-1,2-ditetradec-7-enoylglycerol + Glycerol 3-phosphate => CMP + proton + Phosphatidylglycerophosphate (ditetradec-7-enoyl, n-C14:1)  (cytosol)
   Genes: WP_002518986.1 or WP_002515483.1 or WP_002513638.1 or HMPREF9615_RS02595 or HMPREF9615_RS02965 or HMPREF9615_RS02960

62. Phosphatidylglycerol synthase (n-C16:0), EC 2.7.8.5
   CDP-1,2-dihexadecanoylglycerol + Glycerol 3-phosphate => CMP + proton + Phosphatidylglycerophosphate (dihexadecanoyl, n-C16:0)  (cytosol)
   Genes: HMPREF9615_RS02960 or HMPREF9615_RS02965 or HMPREF9615_RS02595 or WP_002518986.1 or WP_002515483.1 or WP_002513638.1

63. Phosphatidylglycerol synthase (n-C16:1), EC 2.7.8.5
   CDP-1,2-dihexadec-9-enoylglycerol + Glycerol 3-phosphate => CMP + proton + Phosphatidylglycerophosphate (dihexadec-9-enoyl, n-C16:1)  (cytosol)
   Genes: HMPREF9615_RS02960 or HMPREF9615_RS02595 or HMPREF9615_RS02965 or WP_002515483.1 or WP_002513638.1 or WP_002518986.1

64. Phosphatidylglycerol synthase (n-C18:1), EC 2.7.8.5
   CDP-1,2-dioctadec-11-enoylglycerol + Glycerol 3-phosphate => CMP + proton + Phosphatidylglycerophosphate (dioctadec-11-enoyl, n-C18:1)  (cytosol)
   Genes: WP_002518986.1 or WP_002515483.1 or WP_002513638.1 or HMPREF9615_RS02960 or HMPREF9615_RS02595 or HMPREF9615_RS02965

65. anteisopentadecanoyl-CDPdiacylglycerolsn-glycerol-3-phosphate 3-phosphatidyltransferase, EC 2.7.8.5
   CDP-1,2-dianteisopentadecanoylglycerol (12-methyl-tetradecanoyl, anteiso-C15) + Glycerol 3-phosphate => CMP + proton + Phosphatidylglycerophosphate (12-methyl-tetradecanoyl, anteiso-C15)  (cytosol)
   Genes: WP_002513638.1 or WP_002515483.1 or WP_002518986.1 or HMPREF9615_RS02960 or HMPREF9615_RS02595 or HMPREF9615_RS02965

66. isotetradecanoyl-CDPdiacylglycerolsn-glycerol-3-phosphate 3-phosphatidyltransferase, EC 2.7.8.5
   CDP-1,2-diisotetradecanoylglycerol (12-methyl-tridecanoyl, iso-C14) + Glycerol 3-phosphate => CMP + proton + Phosphatidylglycerophosphate (12-methyltridecanoyl, iso-C14)  (cytosol)
   Genes: WP_002515483.1 or WP_002518986.1 or WP_002513638.1 or HMPREF9615_RS02965 or HMPREF9615_RS02595 or HMPREF9615_RS02960

67. isopentadecanoyl-CDPdiacylglycerolsn-glycerol-3-phosphate 3-phosphatidyltransferase, EC 2.7.8.5
   CDP-1,2-diisopentadecanoylglycerol (13-methyl-tetradecanoyl, iso-C15) + Glycerol 3-phosphate => CMP + proton + Phosphatidylglycerophosphate (13-methyltetradecanoyl, iso-C15)  (cytosol)
   Genes: WP_002515483.1 or WP_002518986.1 or WP_002513638.1 or HMPREF9615_RS02595 or HMPREF9615_RS02965 or HMPREF9615_RS02960

68. isohexadecanoyl-CDPdiacylglycerolsn-glycerol-3-phosphate 3-phosphatidyltransferase, EC 2.7.8.5
   CDP-1,2-diisohexadecanoylglycerol (14-methyl-pentadecanoyl, iso-C16) + Glycerol 3-phosphate => CMP + proton + Phosphatidylglycerophosphate (14-methylpentadecanoyl, iso-C16)  (cytosol)
   Genes: HMPREF9615_RS02960 or HMPREF9615_RS02595 or HMPREF9615_RS02965 or WP_002515483.1 or WP_002518986.1 or WP_002513638.1

69. Phosphatidylserine syntase (n-C18:0), EC 2.7.8.8
   CDP-1,2-dioctadecanoylglycerol + L-serine => CMP + proton + phosphatidylserine (dioctadecanoyl, n-C18:0)  (cytosol)

70. Phosphatidylserine decarboxylase (n-C18:0), EC 4.1.1.65
   proton + phosphatidylserine (dioctadecanoyl, n-C18:0) => Carbon dioxide + phosphatidylethanolamine (dioctadecanoyl, n-C18:0)  (cytosol)

71. palmitoyl-1-acylglycerol-3-phosphate O-acyltransferase, EC 2.3.1.51
   1-hexadecanoyl-sn-glycerol 3-phosphate + Palmitoyl-CoA (n-C16:0CoA) => Coenzyme A + 1,2-dihexadecanoyl-sn-glycerol 3-phosphate  (cytosol)
   Genes: WP_002515343.1 or HMPREF9615_RS01305 or HMPREF9615_RS10980 or WP_002516470.1 or HMPREF9615_RS04290 or WP_002516511.1 or WP_002515236.1

72. CDP-diacylglycerol synthetase (n-C16:0), EC 2.7.7.41
   CTP + proton + 1,2-dihexadecanoyl-sn-glycerol 3-phosphate => CDP-1,2-dihexadecanoylglycerol + Diphosphate  (cytosol)
   Genes: HMPREF9615_RS09145 or WP_002516978.1

73. isotetradecanoyl-1-acylglycerol-3-phosphate O-acyltransferase, EC 2.3.1.51
   1-isotetradecanoyl-sn-glycerol 3-phosphate (12-methyl-tridecanoyl, iso-C14) + fa1coa,Iso-C14:0 CoA Isotetradecanoyl-CoA => Coenzyme A + proton + 1,2-diisotetradecanoyl-sn-glycerol 3-phosphate (12-methyl-tridecanoyl, iso-C14)  (cytosol)
   Genes: HMPREF9615_RS10980 or WP_002515343.1 or HMPREF9615_RS01305 or WP_002516511.1 or WP_002515236.1 or HMPREF9615_RS04290 or WP_002516470.1

74. isotetradecanoyl-phosphatidate cytidylyltransferase, EC 2.7.7.41
   CTP + proton + 1,2-diisotetradecanoyl-sn-glycerol 3-phosphate (12-methyl-tridecanoyl, iso-C14) => CDP-1,2-diisotetradecanoylglycerol (12-methyl-tridecanoyl, iso-C14) + Diphosphate  (cytosol)
   Genes: HMPREF9615_RS09145 or WP_002516978.1

75. isopentadecanoyl-1-acylglycerol-3-phosphate O-acyltransferase, EC 2.3.1.51
   1-isopentadecanoyl-sn-glycerol 3-phosphate (13-methyl-tetradecanoyl, iso-C15) + fa3coa,Iso-C15:0 CoA Isopentadecanoyl-CoA => Coenzyme A + proton + 1,2-diisopentadecanoyl-sn-glycerol 3-phosphate (13-methyl-tetradecanoyl, iso-C15)  (cytosol)
   Genes: WP_002515343.1 or HMPREF9615_RS01305 or HMPREF9615_RS10980 or WP_002515236.1 or WP_002516511.1 or WP_002516470.1 or HMPREF9615_RS04290

76. isopentadecanoyl-phosphatidate cytidylyltransferase, EC 2.7.7.41
   CTP + proton + 1,2-diisopentadecanoyl-sn-glycerol 3-phosphate (13-methyl-tetradecanoyl, iso-C15) => CDP-1,2-diisopentadecanoylglycerol (13-methyl-tetradecanoyl, iso-C15) + Diphosphate  (cytosol)
   Genes: HMPREF9615_RS09145 or WP_002516978.1

77. isohexadecanoyl-1-acylglycerol-3-phosphate O-acyltransferase, EC 2.3.1.51
   1-isohexadecanoyl-sn-glycerol 3-phosphate (14-methyl-pentadecanoyl, iso-C16) + fa6coa,Iso-C16:0 CoA Isohexadecanoyl-CoA => Coenzyme A + proton + 1,2-diisohexadecanoyl-sn-glycerol 3-phosphate (14-methyl-pentadecanoyl, iso-C16)  (cytosol)
   Genes: HMPREF9615_RS04290 or WP_002516470.1 or WP_002515236.1 or WP_002516511.1 or WP_002515343.1 or HMPREF9615_RS01305 or HMPREF9615_RS10980

78. isohexadecanoyl-phosphatidate cytidylyltransferase, EC 2.7.7.41
   CTP + proton + 1,2-diisohexadecanoyl-sn-glycerol 3-phosphate (14-methyl-pentadecanoyl, iso-C16) => CDP-1,2-diisohexadecanoylglycerol (14-methyl-pentadecanoyl, iso-C16) + Diphosphate  (cytosol)
   Genes: WP_002516978.1 or HMPREF9615_RS09145

79. anteisopentadecanoyl-1-acylglycerol-3-phosphate O-acyltransferase, EC 2.3.1.51
   1-anteisopentadecanoyl-sn-glycerol 3-phosphate (12-methyl-tetradecanoyl, anteiso-C15) + fa4coa,Anteiso-C15:0 CoA Anteisopentadecanoyl-CoA => Coenzyme A + proton + 1,2-dianteisopentadecanoyl-sn-glycerol 3-phosphate (12-methyl-tetradecanoyl, anteiso-C15)  (cytosol)
   Genes: WP_002515343.1 or HMPREF9615_RS01305 or HMPREF9615_RS10980 or HMPREF9615_RS04290 or WP_002516470.1 or WP_002516511.1 or WP_002515236.1

80. anteisopentadecanoyl-phosphatidate cytidylyltransferase, EC 2.7.7.41
   CTP + proton + 1,2-dianteisopentadecanoyl-sn-glycerol 3-phosphate (12-methyl-tetradecanoyl, anteiso-C15) => CDP-1,2-dianteisopentadecanoylglycerol (12-methyl-tetradecanoyl, anteiso-C15) + Diphosphate  (cytosol)
   Genes: WP_002516978.1 or HMPREF9615_RS09145

81. CDP-diacylglycerol synthetase (n-C12:0), EC 2.7.7.41
   CTP + proton + 1,2-didodecanoyl-sn-glycerol 3-phosphate => CDP-1,2-didodecanoylglycerol + Diphosphate  (cytosol)
   Genes: WP_002516978.1 or HMPREF9615_RS09145

82. 1-tetradecanoyl-sn-glycerol 3-phosphate O-acyltransferase (n-C14:0), EC 2.3.1.51
   1-tetradecanoyl-sn-glycerol 3-phosphate + Myristoyl-ACP (n-C14:0ACP) => acyl carrier protein + 1,2-ditetradecanoyl-sn-glycerol 3-phosphate  (cytosol)
   Genes: WP_002515236.1 or WP_002516511.1 or WP_002516470.1 or HMPREF9615_RS04290 or WP_002515343.1 or HMPREF9615_RS01305 or HMPREF9615_RS10980

83. 1-tetradec-7-enoyl-sn-glycerol 3-phosphate O-acyltransferase (n-C14:1), EC 2.3.1.51
   1-tetradec-7-enoyl-sn-glycerol 3-phosphate + cis-tetradec-7-enoyl-[acyl-carrier protein] (n-C14:1) => acyl carrier protein + 1,2-ditetradec-7-enoyl-sn-glycerol 3-phosphate  (cytosol)
   Genes: WP_002515236.1 or WP_002516511.1 or HMPREF9615_RS04290 or WP_002516470.1 or HMPREF9615_RS10980 or WP_002515343.1 or HMPREF9615_RS01305

84. CDP-diacylglycerol synthetase (n-C14:1), EC 2.7.7.41
   CTP + proton + 1,2-ditetradec-7-enoyl-sn-glycerol 3-phosphate => CDP-1,2-ditetradec-7-enoylglycerol + Diphosphate  (cytosol)
   Genes: HMPREF9615_RS09145 or WP_002516978.1

85. 1-hexadecanoyl-sn-glycerol 3-phosphate O-acyltransferase (n-C16:0), EC 2.3.1.51
   1-hexadecanoyl-sn-glycerol 3-phosphate + Palmitoyl-ACP (n-C16:0ACP) => acyl carrier protein + 1,2-dihexadecanoyl-sn-glycerol 3-phosphate  (cytosol)
   Genes: HMPREF9615_RS01305 or WP_002515343.1 or HMPREF9615_RS10980 or WP_002516511.1 or WP_002515236.1 or WP_002516470.1 or HMPREF9615_RS04290

86. 1-hexadec-7-enoyl-sn-glycerol 3-phosphate O-acyltransferase (n-C16:1), EC 2.3.1.51
   1-hexadec-9-enoyl-sn-glycerol 3-phosphate + cis-hexadec-9-enoyl-[acyl-carrier protein] (n-C16:1) => acyl carrier protein + 1,2-dihexadec-9-enoyl-sn-glycerol 3-phosphate  (cytosol)
   Genes: WP_002515343.1 or HMPREF9615_RS01305 or HMPREF9615_RS10980 or WP_002516470.1 or HMPREF9615_RS04290 or WP_002515236.1 or WP_002516511.1

Subsystem: Glycerophospholipid metabolism